AGORA2 Klebsiella pneumoniae subsp pneumoniae KPNIH22: Nucleotide sugar metabolism
Organism: Klebsiella pneumoniae subsp pneumoniae KPNIH22
6 reactions and 17 genes.
Reactions are grouped by the subsystem they have in other AGORA2 strains.

- D-Glucose 1-phosphate + GTP + H+ → GDP-glucose + Diphosphate in the cytoplasm. GTP:alpha-D-glucose-1-phosphate guanylyltransferase, encoded by WP_002898180.1 or KPNIH22_RS16525.
- CDP-3,6-dideoxy-D-glucose ⇌ CDP-3,6-dideoxy-D-mannose in the cytoplasm. CDP-3,6-dideoxy-D-glucose 2-epimerase, encoded by KPNIH22_RS07870 or WP_002883297.1.
- ADP + D-Glucose 1-phosphate + H+ ⇌ ADP alpha-D-glucoside(2-) + phosphate in the cytoplasm. ADP:glucose-1-phosphate adenylyltransferase, encoded by WP_002915159.1.
- dTTP + D-Glucose 1-phosphate + H+ → dTDP-glucose(2-) + Diphosphate in the cytoplasm. Glucose-1-Phosphate Thymidylyltransferase (EC 2.7.7.24), encoded by WP_004152486.1 or KPNIH22_RS07885 or KPNIH22_RS26700 or WP_002883307.1.
- dTDP-glucose(2-) → dTDP-4-dehydro-6-deoxy-alpha-D-glucose(2-) + H2O in the cytoplasm. DTDPglucose 4, 6-Dehydratase (EC 4.2.1.46), encoded by KPNIH22_RS26680 or WP_004152487.1 or KPNIH22_RS26705 or KPNIH22_RS26670 or WP_002883303.1 or KPNIH22_RS07880.
- ATP + alpha-D-Ribose 5-phosphate ⇌ ADP + H+ + D-Ribose 1,5-bisphosphate in the cytoplasm. ATP:D-ribose-5-phosphate 1-phosphotransferase, encoded by WP_002910100.1 or KPNIH22_RS13310.